700097 (SBRG/Pseudomonas_putida_GEMs): Nitrogen metabolism
Organism: an organism or community that the file does not name
13 reactions and 19 genes.
The model file names no subsystems; reactions are grouped by the subsystem or pathway that their identifiers have in BiGG, VMH, KEGG or MetaCyc, so a group may be only a fragment of its pathway.

reaction | equation | compartment | EC | gene rule | PMID
agmatine deaminase | Agmatine + H2O → N-Carbamoylputrescine + H+ + Ammonium | cytosol | 3.5.3.12 | 31800_02347 or 12633_00289 | -
N carbamoylputrescine amidohydrolase | N-Carbamoylputrescine + 2 H2O + 2 H+ → Bicarbonate + Ammonium + Putrescine | cytosol | 3.5.1.53 | PP_5340 | -
Cyanate lyase | Cyanate + H+ + Bicarbonate → Carbamate + CO2 | cytosol | - | 12633_01687 | -
allantoinase | Allantoin + H2O → Allantoate + H+ | cytosol | 3.5.2.5 | PP_4286 | -
Carbamate kinase | ATP + CO2 + Ammonium ⇌ ADP + Carbamoyl phosphate + 2 H+ | cytosol | 2.7.2.2 | 12633_01021 | -
carboxylic acid dissociation | CO2 + H2O ⇌ Carbonic acid | cytosol | 4.2.1.1 | PP_0100 | -
nitric oxide dioxygenase | NADH + 2 Nitric oxide + 2 O2 → H+ + NAD+ + 2 Nitrate | cytosol | 1.14.12.17 | 12633_00867 or 12633_04262 | -
nitrate reductase NADH | H+ + NADH + Nitrate → H2O + NAD+ + Nitrite | cytosol | 1.7.1.1 | PP_1703 or 12633_04347 | -
Ureidoglycolate hydrolase | H2O + 2 H+ + (-)-Ureidoglycolate → CO2 + Glyoxylate + 2 Ammonium | cytosol | 3.5.3.19 | PP_4288 | -
Tyramine:oxygen oxidoreductase(deaminating)(flavin-containing) (periplasm) | H2O + O2 + Tyramine → 4-Hydroxyphenylacetaldehyde + Hydrogen peroxide + Ammonium | compartment p | 1.4.3.21, 1.4.3.22, 1.4.3.4 | tynA [a700097_01253] and tynB [a700097_01255] | -
Formamidase | Formamide + H2O → Formate + H+ + Ammonium | cytosol | 3.5.1.49 | 31800_02109 | -
Glutamate dehydrogenase (NAD) | L-Glutamate + H2O + NAD+ → 2-Oxoglutarate + 2 H+ + NADH + Ammonia | cytosol | 1.4.1.2, 1.4.1.3, 1.4.1.4 | 12633_01586 | -
Glutamate synthase (NADPH) | 2-Oxoglutarate + L-Glutamine + H+ + NADPH → 2 L-Glutamate + NADP+ | chloroplast | 1.4.1.13 | 12633_00292 or 12633_04367 or 12633_03638 | -

Genes: 31800_02347, 12633_00289, PP_4286, 12633_01021, PP_5340, PP_0100, 12633_00867, 12633_04262, PP_1703, 12633_04347, PP_4288, tynA, tynB, 31800_02109, 12633_01687, 12633_01586, 12633_00292, 12633_04367, 12633_03638